SRR9220388.asm1 (Gibbons-Lab/2021_microbiome_course_data): Transport, extracellular
Organism: an organism or community that the file does not name
66 reactions and 82 genes.
The model file names no subsystems; reactions are grouped by the subsystem or pathway that their identifiers have in BiGG, VMH, KEGG or MetaCyc, so a group may be only a fragment of its pathway.

reaction | equation | compartment | EC | gene rule | PMID
ABUTt2r: 4 aminobutyrate reversible transport in via proton symport | 4-Aminobutanoate [extracellular space] + H+ [extracellular space] -> 4-Aminobutanoate [cytosol] + H+ [cytosol] | several | - | k141_460_187 | -
ACALDt: Acetaldehyde reversible transport | Acetaldehyde [extracellular space] <-> Acetaldehyde [cytosol] | several | - | none (spontaneous) | -
ACMANApts: N-acetyl-D-mannosamine transport via PTS | N-Acetyl-D-mannosamine [extracellular space] + Phosphoenolpyruvate [cytosol] -> N-Acetyl-D-mannosamine 6-phosphate [cytosol] + Pyruvate [cytosol] | several | - | k141_3074_14 or k141_786_145 | -
ACtr: Acetate transporter | Acetate [extracellular space] -> Acetate [cytosol] | several | - | k141_523_126 | -
AKGt2r: 2 oxoglutarate reversible transport via symport | 2-Oxoglutarate [extracellular space] + H+ [extracellular space] -> 2-Oxoglutarate [cytosol] + H+ [cytosol] | several | - | k141_1644_46 or k141_2212_212 or k141_3216_55 | -
ALAt2r: L alanine reversible transport via proton symport | L-Alanine [extracellular space] + H+ [extracellular space] -> L-Alanine [cytosol] + H+ [cytosol] | several | - | k141_1500_72 or k141_2403_93 or k141_2721_3 | -
ALAt4: Alanine-Sodium symporter | L-Alanine [extracellular space] + Sodium [extracellular space] -> L-Alanine [cytosol] + Sodium [cytosol] | several | - | k141_1114_1 or k141_1500_72 or k141_2721_3 or k141_523_129 | -
ARGt2r: L arganine reversible transport via proton symport | L-Arginine [extracellular space] + H+ [extracellular space] -> L-Arginine [cytosol] + H+ [cytosol] | several | - | k141_1114_1 or k141_2287_113 or k141_2403_93 | -
ARGt5r: ARGtiDF | L-Arginine [extracellular space] <-> L-Arginine [cytosol] | several | - | k141_1071_17 or k141_1114_1 | -
BZt: Benzoate transport (diffusion) | Benzoate [extracellular space] <-> Benzoate [cytosol] | several | - | none (spontaneous) | -
CAATPS | ATP [cytosol] + 2 Calcium [cytosol] + H2O [cytosol] -> ADP [cytosol] + 2 Calcium [extracellular space] + H+ [extracellular space] + Phosphate [cytosol] | several | - | k141_2366_1 | -
CHLt2: Choline transport via proton symport | Choline [extracellular space] + H+ [extracellular space] -> Choline [cytosol] + H+ [cytosol] | several | - | k141_1712_64 or k141_2810_101 | -
CO2t: CO2 transporter via diffusion | CO2 [extracellular space] <-> CO2 [cytosol] | several | - | k141_2212_56 (can also be spontaneous) | -
CYSt2r: L cysteine reversible transport via proton symport | L-Cysteine [extracellular space] + H+ [extracellular space] -> L-Cysteine [cytosol] + H+ [cytosol] | several | - | k141_2810_171 | -
CYTDt4: Cytidine transport in via sodium symport | Cytidine [extracellular space] + Sodium [extracellular space] -> Cytidine [cytosol] + Sodium [cytosol] | several | - | k141_2403_101 or k141_786_128 | -
DADNt2: Deoxyadenosine transport in via proton symport | Deoxyadenosine [extracellular space] + H+ [extracellular space] -> Deoxyadenosine [cytosol] + H+ [cytosol] | several | - | k141_2403_101 or k141_786_128 | -
DCYTt2: Deoxycytidine transport in via proton symport | Deoxycytidine [extracellular space] + H+ [extracellular space] -> Deoxycytidine [cytosol] + H+ [cytosol] | several | - | k141_2403_101 or k141_2403_98 or k141_786_128 | -
DGSNt2: Deoxyguanosine transport in via proton symport | Deoxyguanosine [extracellular space] + H+ [extracellular space] -> Deoxyguanosine [cytosol] + H+ [cytosol] | several | - | k141_786_128 | -
DINSt2: Deoxyinosine transport in via proton symport | Deoxyinosine [extracellular space] + H+ [extracellular space] -> Deoxyinosine [cytosol] + H+ [cytosol] | several | - | k141_786_128 | -
DRIBabc: Deoxyribose transport via ABC system | ATP [cytosol] + Deoxyribose [extracellular space] + H2O [cytosol] -> ADP [cytosol] + Deoxyribose [cytosol] + H+ [cytosol] + Phosphate [cytosol] | several | - | k141_1690_87 and k141_1690_88 and k141_1690_89 and k141_1690_90 | -
DURIt2: Deoxyuridine transport in via proton symport | Deoxyuridine [extracellular space] + H+ [extracellular space] -> Deoxyuridine [cytosol] + H+ [cytosol] | several | - | k141_2403_101 or k141_786_128 | -
D_LACt2: D lactate transport via proton symport | H+ [extracellular space] + D-Lactate [extracellular space] -> H+ [cytosol] + D-Lactate [cytosol] | several | - | k141_2889_3 | -
ETHAt: Ethanolamine transport via diffusion  extracellular | Ethanolamine [extracellular space] <-> Ethanolamine [cytosol] | several | - | k141_786_171 | -
FE2t: Iron  II  transport | Fe2+ [extracellular space] -> Fe2+ [cytosol] | several | - | k141_1012_81 or k141_1517_1 or k141_1797_47 or k141_1953_12 or k141_2177_66 | -
FORGLUt: Transport of N-Formimidoyl-L-Glutamate | N-Formimidoyl-L-glutamate [cytosol] <-> N-Formimidoyl-L-glutamate [extracellular space] | several | - | - | -
FORt: Formate transport via diffusion | Formate [cytosol] -> Formate [extracellular space] | several | - | k141_2212_30 | -
FRUpts2: Fructose transport via PEP:Pyr PTS (f6p generating) | D-Fructose [extracellular space] + Phosphoenolpyruvate [cytosol] -> D-Fructose 6-phosphate [cytosol] + Pyruvate [cytosol] | several | - | k141_2403_104 or (k141_2013_18 and k141_2013_19) or (k141_2403_104 and k141_2889_168) or (k141_2810_83 and k141_2889_166) or (k141_2234_121 and k141_2810_83 and k141_2889_165) or (k141_2234_122 and k141_2810_83 and k141_2889_166) or (k141_2234_122 and k141_2810_83 and k141_2810_85 and k141_2889_166) | -
FUMt2_2: Fumarate transport via proton symport (2 H) | Fumarate [extracellular space] + 2 H+ [extracellular space] -> Fumarate [cytosol] + 2 H+ [cytosol] | several | - | k141_1964_12 | -
GLCt2: D-glucose transport in via proton symport | D-Glucose [extracellular space] + H+ [extracellular space] -> D-Glucose [cytosol] + H+ [cytosol] | several | - | k141_1690_23 or k141_3439_1 or k141_460_53 | -
GLNt2r: L glutamine reversible transport via proton symport | L-Glutamine [extracellular space] + H+ [extracellular space] -> L-Glutamine [cytosol] + H+ [cytosol] | several | - | k141_2403_93 | -
GLYALDt: Glyceraldehyde facilitated diffusion | D-Glyceraldehyde [extracellular space] <-> D-Glyceraldehyde [cytosol] | several | - | k141_2177_79 or k141_2212_56 | -
GLYCLTt2r: Glycolate transport via proton symport, reversible | Glycolate [extracellular space] + H+ [extracellular space] -> Glycolate [cytosol] + H+ [cytosol] | several | - | k141_2889_3 or k141_655_10 | -
GLYCt: Glycerol transport via channel | Glycerol [cytosol] <-> Glycerol [extracellular space] | several | - | k141_2177_79 or k141_2212_56 | -
GLYt2r: Glycine reversible transport via proton symport | Glycine [extracellular space] + H+ [extracellular space] -> Glycine [cytosol] + H+ [cytosol] | several | - | k141_1500_72 or k141_1797_31 or k141_2403_93 or k141_2721_3 | -
GLYt4: Glycine transport via sodium symport | Glycine [extracellular space] + Sodium [extracellular space] -> Glycine [cytosol] + Sodium [cytosol] | several | - | k141_523_129 | -
GUAt: Guanine transport | Guanine [extracellular space] <-> Guanine [cytosol] | several | - | k141_2953_27 | -
GUAt2r: Guanine reversible transport via proton symport | Guanine [extracellular space] + H+ [extracellular space] -> Guanine [cytosol] + H+ [cytosol] | several | - | k141_1690_57 or k141_1690_6 | -
H2Ot: H2O transport via diffusion | H2O [extracellular space] <-> H2O [cytosol] | several | - | k141_1690_23 or k141_2177_79 or k141_2212_56 (can also be spontaneous) | -
HXANt2r: Hypoxanthine reversible transport via proton symport | H+ [extracellular space] + Hypoxanthine [extracellular space] -> H+ [cytosol] + Hypoxanthine [cytosol] | several | - | k141_1690_57 or k141_1690_6 | -
LYSt2r: L lysine reversible transport via proton symport | H+ [extracellular space] + L-Lysine [extracellular space] -> H+ [cytosol] + L-Lysine [cytosol] | several | - | k141_2403_93 | -
LYSt5r: LYStiDF | L-Lysine [extracellular space] <-> L-Lysine [cytosol] | several | - | k141_1071_17 or k141_1114_1 or k141_2403_93 | -
L_LACt2r: L lactate reversible transport via proton symport | H+ [extracellular space] + L-Lactate [extracellular space] -> H+ [cytosol] + L-Lactate [cytosol] | several | - | k141_2287_161 or k141_2889_3 or k141_655_10 | -
MALTTTRabc: Maltotetraose transport via ABC system | ATP [cytosol] + H2O [cytosol] + Maltotetraose [extracellular space] -> ADP [cytosol] + H+ [cytosol] + Maltotetraose [cytosol] + Phosphate [cytosol] | several | 3.6.3 | k141_2234_105 and k141_2234_106 and k141_2234_107 | -
MALTt2: Maltose transport in via proton symport | H+ [extracellular space] + Maltose [extracellular space] -> H+ [cytosol] + Maltose [cytosol] | several | - | k141_523_91 | -
MALt2_2: Malate transport via proton symport (2 H) | 2 H+ [extracellular space] + L-Malate [extracellular space] -> 2 H+ [cytosol] + L-Malate [cytosol] | several | - | k141_1964_12 | -
MANt2: D mannose transport in via proton symport | H+ [extracellular space] + D-Mannose [extracellular space] -> H+ [cytosol] + D-Mannose [cytosol] | several | - | k141_2234_108 or k141_3450_28 or k141_523_91 | -
NAt: Sodium transport (uniport) | Sodium [extracellular space] -> Sodium [cytosol] | several | - | k141_1690_23 or k141_2234_74 | -
NAt3_1: Sodium proton antiporter  HNA is 11 | H+ [extracellular space] + Sodium [cytosol] -> H+ [cytosol] + Sodium [extracellular space] | several | - | k141_2234_74 or k141_2953_22 or k141_3707_2 or k141_523_120 or k141_786_26 | -
NH4t: Ammonia reversible transport | Ammonium [extracellular space] <-> Ammonium [cytosol] | several | - | k141_2177_79 or k141_2953_48 | -
NMNTP: Nmntp | H+ [extracellular space] + NMN [extracellular space] -> H+ [cytosol] + NMN [cytosol] | several | - | k141_3145_4 | -
PIt2r: Phosphate reversible transport via symport | H+ [extracellular space] + Phosphate [extracellular space] -> H+ [cytosol] + Phosphate [cytosol] | several | - | k141_2889_23 or k141_3684_1 or k141_460_81 | -
PNTOt2: Pantothenate reversible transport via proton symport | H+ [extracellular space] + (R)-Pantothenate [extracellular space] -> H+ [cytosol] + (R)-Pantothenate [cytosol] | several | - | k141_2234_72 | -
PROt2r: L proline reversible transport via proton symport | H+ [extracellular space] + L-Proline [extracellular space] -> H+ [cytosol] + L-Proline [cytosol] | several | - | k141_1644_46 or k141_2234_33 or k141_2889_278 or k141_2953_102 or k141_434_29 | -
PROt4: Na+/Proline-L symporter | Sodium [extracellular space] + L-Proline [extracellular space] -> Sodium [cytosol] + L-Proline [cytosol] | several | - | k141_434_29 | -
PYRt2: Pyruvate transport in via proton symport | H+ [extracellular space] + Pyruvate [extracellular space] -> H+ [cytosol] + Pyruvate [cytosol] | several | - | k141_460_81 | -
SPMDt3i: Spermidine transport in via proton antiport | H+ [extracellular space] + Spermidine [cytosol] -> H+ [cytosol] + Spermidine [extracellular space] | several | - | k141_316_47 | -
SUCCt2r: Succinate transport via proton symport | H+ [extracellular space] + Succinate [extracellular space] -> H+ [cytosol] + Succinate [cytosol] | several | - | k141_1500_5 or k141_1964_12 or k141_2212_212 | -
THMDt4: Thymidine transport in via sodium symport | Sodium [extracellular space] + Thymidine [extracellular space] -> Sodium [cytosol] + Thymidine [cytosol] | several | - | k141_2403_101 or k141_786_128 | -
THYMt: Thymine reversible transport via facilated diffusion | Thymine [extracellular space] <-> Thymine [cytosol] | several | - | k141_2953_27 | -
URAt: Uracil transport via facilated diffusion | Uracil [extracellular space] <-> Uracil [cytosol] | several | - | k141_2953_27 or k141_786_218 | -
UREAt: Urea transport via facilitate diffusion | Urea [extracellular space] <-> Urea [cytosol] | several | - | k141_1690_23 or k141_2177_79 or k141_2212_56 | -
URIt2: Uridine transport in via proton symport | H+ [extracellular space] + Uridine [extracellular space] -> H+ [cytosol] + Uridine [cytosol] | several | - | k141_2403_101 or k141_2403_98 or k141_786_128 | -
XYLt: D xylose reversible transport | D-Xylose [extracellular space] <-> D-Xylose [cytosol] | several | - | k141_655_62 or (k141_2810_83 and k141_2810_85 and k141_2889_173) | -
ORNt: Ornithine transport via diffusion | Ornithine [extracellular space] <-> Ornithine [cytosol] | several | - | k141_1071_17 or k141_1114_1 | -
PTRCORNt7: Putrescine/ornithine antiporter | Ornithine [cytosol] + Putrescine [extracellular space] <-> Ornithine [extracellular space] + Putrescine [cytosol] | several | - | k141_1500_8 | -
ORNt2r: Orntithine reversible transport in via proton symport | H+ [extracellular space] + Ornithine [extracellular space] -> H+ [cytosol] + Ornithine [cytosol] | several | - | k141_2403_93 | -

Genes: k141_460_187, k141_3074_14, k141_786_145, k141_523_126, k141_1644_46, k141_2212_212, k141_3216_55, k141_1500_72, k141_2403_93, k141_2721_3, k141_1114_1, k141_523_129, k141_2287_113, k141_1071_17, k141_2366_1, k141_1712_64, k141_2810_101, k141_2212_56, k141_2810_171, k141_2403_101, k141_786_128, k141_2403_98, k141_1690_87, k141_1690_88, k141_1690_89, k141_1690_90, k141_2889_3, k141_786_171, k141_1012_81, k141_1517_1, k141_1797_47, k141_1953_12, k141_2177_66, k141_2212_30, k141_2403_104, k141_2013_18, k141_2013_19, k141_2889_168, k141_2810_83, k141_2889_166, k141_2234_121, k141_2889_165, k141_2234_122, k141_2810_85, k141_1964_12, k141_1690_23, k141_3439_1, k141_460_53, k141_2177_79, k141_655_10, k141_1797_31, k141_2953_27, k141_1690_57, k141_1690_6, k141_2287_161, k141_2234_105, k141_2234_106, k141_2234_107, k141_523_91, k141_2234_108, k141_3450_28, k141_2234_74, k141_2953_22, k141_3707_2, k141_523_120, k141_786_26, k141_2953_48, k141_3145_4, k141_2889_23, k141_3684_1, k141_460_81, k141_2234_72, k141_2234_33, k141_2889_278, k141_2953_102, k141_434_29, k141_1500_8, k141_316_47, k141_1500_5, k141_786_218, k141_655_62, k141_2889_173